Streptomycin biosynthesis in Staphylococcus aureus 08BA02176
Subsystem of 1229492.3 (emmamglass/PATHGENN), a genome-scale metabolic model of Staphylococcus aureus 08BA02176. It holds 5 reactions and 12 genes.
The model file names no subsystems; reactions are grouped by the subsystem or pathway that their identifiers have in BiGG, VMH, KEGG or MetaCyc, so a group may be only a fragment of its pathway.
The model names genes by KEGG entries, such as halj:G9465_08355. These are probably homologs, not this organism's own genes.

reaction | equation | compartment | EC | gene rule | PMID
Dttp:Alpha-D-Glucose-1-Phosphate Thymidylyltransferase | Glucose-1-phosphate + TTP ⇌ dTDPglucose + PPi | cytosol | 2.7.7.24 | halj:G9465_08355 | -
Hexokinase | ATP + D-Glucose ⇌ ADP + H+ + D-glucose-6-phosphate | cytosol | 2.7.1.1, 2.7.1.2 | mnr:ACZ75_24340 or bkw:BkAM31D_08240 or para:BTO02_05230 or mtim:DIR46_18455 or hee:hmeg3_19115 or sud:ST398NM01_1612 | -
Myo-Inositol-1(Or 4)-Monophosphatase | Inositol 3-phosphate + H2O → Phosphate + L-Inositol | cytosol | 3.1.3.25 | sug:SAPIG1104 or sug:SAPIG2362 | -
myo-Inositol:NAD+ 2-oxidoreductase | L-Inositol + NAD ⇌ 2-Inosose + NADH + H+ | cytosol | 1.1.1.18 | pswu:SY83_02090 or muh:HYN43_022425 | -
dTDP-4-dehydro-6-deoxy-D-glucose 3,5-epimerase | dTDP-4-oxo-6-deoxy-D-glucose ⇌ dTDP-4-oxo-L-rhamnose | cytosol | 5.1.3.13 | ntr:B0W44_14410 | -

Genes: pswu:SY83_02090, muh:HYN43_022425, halj:G9465_08355, mnr:ACZ75_24340, bkw:BkAM31D_08240, para:BTO02_05230, mtim:DIR46_18455, hee:hmeg3_19115, sud:ST398NM01_1612, sug:SAPIG1104, sug:SAPIG2362, ntr:B0W44_14410